Terpenoid backbone biosynthesis in Helicobacter pylori 26695
Subsystem of KBase model GCF_000008525.1, a genome-scale metabolic model of Helicobacter pylori 26695. It holds 12 reactions and 6 genes.
The model file names no subsystems; reactions are grouped by the subsystem or pathway that their identifiers have in BiGG, VMH, KEGG or MetaCyc, so a group may be only a fragment of its pathway.

1. dimethyallyl diphosphate:NADP+ oxidoreductase (rxn04996_c0), EC 1.17.1.2
   NADPH + H+ + 1-Hydroxy-2-methyl-2-butenyl 4-diphosphate → H2O + NADP + DMAPP  (cytosol)
   Genes: HP0400

2. Dimethylallyl-diphosphate:isopentenyl-diphosphate (rxn01213_c0), EC 2.5.1.1
   Isopentenyldiphosphate + DMAPP → PPi + H+ + Geranyldiphosphate  (cytosol)
   Genes: HP0929

3. Geranyl-diphosphate:isopentenyl-diphosphate geranyltrans-transferase (rxn01466_c0), EC 2.5.1.10
   Isopentenyldiphosphate + Geranyldiphosphate → PPi + H+ + Farnesyldiphosphate  (cytosol)
   Genes: HP0929

4. Undecaprenyl diphosphate synthase (rxn09345_c0), EC 2.5.1.31
   8 Isopentenyldiphosphate + Farnesyldiphosphate ⇌ 8 PPi + 8 H+ + Bactoprenyl diphosphate  (cytosol)
   Genes: HP1221

5. (2E,6E)-farnesyl-diphosphate:isopentenyl-diphosphate farnesyltranstransferase (adding 3 isopentenyl units) (rxn13477_c0), EC 2.5.1.83
   3 Isopentenyldiphosphate + Farnesyldiphosphate → 3 PPi + 3 H+ + all-trans-Hexaprenyl diphosphate  (cytosol)

6. 1-Deoxy-D-xylulose-5-phosphate isomeroreductase (rxn03958_c0), EC 1.1.1.267
   NADP + 2-C-methyl-D-erythritol4-phosphate ⇌ NADPH + H+ + 1-deoxy-D-xylulose5-phosphate  (cytosol)
   Genes: HP0216

7. 1-hydroxy-2-methyl-2-(E)-butenyl 4-diphosphate reductase (dmpp) (rxn08352_c0), EC 1.17.1.2
   NADH + H+ + 1-Hydroxy-2-methyl-2-butenyl 4-diphosphate → H2O + NAD + DMAPP  (cytosol)
   Genes: HP0400

8. isopentenyl-diphosphate:NAD+ oxidoreductase (rxn08756_c0), EC 1.17.1.2
   NADH + H+ + 1-Hydroxy-2-methyl-2-butenyl 4-diphosphate → H2O + NAD + Isopentenyldiphosphate  (cytosol)
   Genes: HP0400

9. CTP: 2-C-Methyl-D-erythritol 4-phosphate cytidylyltransferase (rxn03907_c0), EC 2.7.7.60
   CTP + 2-C-methyl-D-erythritol4-phosphate ⇌ PPi + 4--cytidine5-diphospho-2-C-methyl-D-erythritol  (cytosol)
   Genes: HP1020

10. ATP:4-(Cytidine 5'-diphospho)-2-C-methyl-D-erythritol 2-phosphotransferase (rxn03908_c0), EC 2.7.1.148
   ATP + 4--cytidine5-diphospho-2-C-methyl-D-erythritol ⇌ ADP + H+ + 2-phospho-4--cytidine5-diphospho-2-C-methyl-D-erythritol  (cytosol)
   Genes: HP1443

11. 2-Phospho-4-(cytidine 5'-diphospho)-2-C-methyl-D-erythritol CMP-lyase (cyclizing) (rxn03910_c0), EC 4.6.1.12
   2-phospho-4--cytidine5-diphospho-2-C-methyl-D-erythritol ⇌ CMP + 2-C-methyl-D-erythritol2-4-cyclodiphosphate  (cytosol)
   Genes: HP1020

12. isopentenyl-diphosphate:NAD(P)+ oxidoreductase (rxn04113_c0), EC 1.17.1.2
   NADPH + H+ + 1-Hydroxy-2-methyl-2-butenyl 4-diphosphate → H2O + NADP + Isopentenyldiphosphate  (cytosol)
   Genes: HP0400